Phenylalanine metabolism in Streptococcus pneumoniae (strain ST556)
Subsystem of Path2Models BMID000000142263, a genome-scale metabolic model of Streptococcus pneumoniae (strain ST556). It holds 1 reaction and 1 gene.
The model assigns no subsystems; reactions are grouped by the KEGG pathway of their KEGG reaction, so a group may be only a fragment of its pathway. Arrows are two-way because the pipeline did not curate directions.

- H(+) + NADH(2-) + acetyl-CoA(4-) <-> CoA + acetaldehyde + NAD(+) in the intracellular. acetaldehyde:NAD+ oxidoreductase (CoA-acetylating) (EC 1.2.1.10), encoded by MYY_1945. KEGG R00228.